One subsystem of 1055527.3 (emmamglass/PATHGENN), a genome-scale metabolic model of Helicobacter pylori ELS37: 7 reactions and 7 genes.
The model file names no subsystems; reactions are grouped by the subsystem or pathway that their identifiers have in BiGG, VMH, KEGG or MetaCyc, so a group may be only a fragment of its pathway.
The model names genes by KEGG entries, such as hpe:HPELS_03700. These are probably homologs, not this organism's own genes.

1. D-Allose-6-Phosphate Aldose-Ketose-Isomerase, EC 5.3.1.-
   D-Allose 6-phosphate <-> Allulose 6-phosphate  (cytosol)
   Genes: hpe:HPELS_03700

2. D-Fructose 1-phosphate D-glyceraldehyde-3-phosphate-lyase, EC 4.1.2.13
   D-fructose-1-phosphate <-> D-Glyceraldehyde + Glycerone-phosphate  (cytosol)
   Genes: hpc:HPPC_00890

3. L-Fuculose-1-Phosphate Lactaldehyde-Lyase, EC 4.1.2.17
   L-Fuculose1-phosphate <-> L-Lactaldehyde + Glycerone-phosphate  (cytosol)
   Genes: hpa:HPAG1_0112

4. D-Mannose 6-phosphate 1,6-phosphomutase, EC 5.4.2.8
   D-Mannose1-phosphate <-> D-mannose-6-phosphate  (cytosol)
   Genes: hpe:HPELS_06625

5. Mannose-1-Phosphate Guanylyltransferase, EC 2.7.7.13
   GTP + D-Mannose1-phosphate -> PPi + GDP-mannose  (cytosol)
   Genes: hpe:HPELS_00200

6. GDP-D-mannose 4,6-dehydratase, EC 4.2.1.47
   GDP-mannose -> GDP-4-dehydro-D-rhamnose + H2O  (cytosol)
   Genes: hpe:HPELS_00205

7. GDP-L-fucose synthase, EC 1.1.1.271
   NADPH + H+ + GDP-4-dehydro-D-rhamnose <-> GDP-L-fucose + NADP  (cytosol)
   Genes: hpe:HPELS_00210

Subsystem: Fructose and mannose metabolism